One subsystem of 1262770.0 (lanl/friendlyNets), a genome-scale metabolic model of Clostridium sp. CAG:1024: 3 reactions.
The model file names no subsystems; reactions are grouped by the subsystem or pathway that their identifiers have in BiGG, VMH, KEGG or MetaCyc, so a group may be only a fragment of its pathway.

1. 1,4-dihydroxy-2-naphthoate octaprenyltransferase, EC 2.5.1.74
   1-4-Dihydroxy-2-naphthoate + Farnesylfarnesylgeraniol => CO2 + PPi + 2-Demethylmenaquinol 8  (cytosol)

2. S-adenosylmethione:2-demthylmenaquinole methyltransferase (menaquinone 8), EC 2.1.1.163
   S-Adenosyl-L-methionine + 2-Demethylmenaquinol 8 => S-Adenosyl-homocysteine + H+ + Menaquinol 8  (cytosol)

3. 5-demethylubiquinone-8 methyltransferase, EC 2.1.1.64
   S-Adenosyl-L-methionine + 2-Octaprenyl-3-methyl-5-hydroxy-6-methoxy-1,4-benzoquinone => S-Adenosyl-homocysteine + H+ + Ubiquinol-8  (cytosol)

Subsystem: superpathway of chorismate metabolism